AGORA2 Streptococcus agalactiae CCUG 38383: Vitamin B6 metabolism
Organism: Streptococcus agalactiae CCUG 38383
5 reactions and 4 genes.

1. Erythronate 4-phosphate (4per) dehydrogenase (PERD), EC 1.1.1.290
   4-Phospho-D-erythronate + Nicotinamide adenine dinucleotide <-> proton + Nicotinamide adenine dinucleotide - reduced + 2-Oxo-3-hydroxy-4-phosphobutanoate  (cytosol)
   Genes: 1154815.3.905_4.peg
   MetaNetX MNXR4160

2. O-Phospho-4-hydroxy-L-threonine:2-oxoglutarate aminotransferase (OHPBAT), EC 2.6.1.52
   L-glutamate + 2-Oxo-3-hydroxy-4-phosphobutanoate <-> 2-Oxoglutarate + O-Phospho-4-hydroxy-L-threonine  (cytosol)
   Genes: 1154815.3.903.peg
   MetaNetX MNXR32039

3. 4-Hydroxy-L-threonine synthase (4HTHRS), EC 4.2.3.1
   Water + O-Phospho-4-hydroxy-L-threonine -> 4-Hydroxy-L-threonine + hydrogenphosphate  (cytosol)
   Genes: SAG0066_08875
   MetaNetX MNXR239

4. Pyridoxine biosynthesis glutamine amidotransferase (PLPS), EC 2.4.2.-
   Glyceraldehyde 3-phosphate + L-glutamine + D-ribulose 5-phosphate(2-) -> L-glutamate + 3 Water + proton + hydrogenphosphate + Pyridoxal 5-phosphate  (cytosol)
   MetaNetX MNXR79873

5. Pyridoxal Kinase (PYDXK), EC 2.7.1.35
   ATP + Pyridoxal -> ADP + proton + Pyridoxal 5-phosphate  (cytosol)
   Genes: 1154815.3.435_12.peg
   Rhea 10227; KEGG R00174; MetaNetX MNXR103361

Genes: SAG0066_08875, 1154815.3.903.peg, 1154815.3.905_4.peg, 1154815.3.435_12.peg